Biosynthesis of secondary metabolites - Anabaena cylindrica (part 2 of 3)
KEGG pathway acy01110
Organism: Anabaena cylindrica (Prokaryotes > Bacteria > Cyanobacteriota > Anabaena)
Genes are placed on KEGG's reference pathway by orthology. The organism may not use every step.

Tocopherol/tocotorienol biosynthesis, homogentisate + phytyl/geranylgeranyl-PP => tocopherol/tocotorienol (module M00112, partly present)
Step 11: From the product of step 7: 6-Geranylgeranyl-2-methylbenzene-1,4-diol <=> delta-Tocotrienol. delta-Tocotrienol <=> 6-Geranylgeranyl-2-methylbenzene-1,4-diol (R10623, EC 5.5.1.24). Catalysed by tocopherol cyclase: Anacy_5164.
Step 12: delta-Tocotrienol <=> beta-Tocotrienol. S-Adenosyl-L-methionine + delta-Tocotrienol <=> S-Adenosyl-L-homocysteine + beta-Tocotrienol (R10492, EC 2.1.1.95). Catalysed by tocopherol O-methyltransferase: Anacy_5288.

Histidine biosynthesis, PRPP => histidine (module M00026, partly present)
Step 1: 5-Phospho-alpha-D-ribose 1-diphosphate <=> 1-(5-Phospho-D-ribosyl)-ATP. 1-(5-Phospho-D-ribosyl)-ATP + Diphosphate <=> ATP + 5-Phospho-alpha-D-ribose 1-diphosphate (R01071, EC 2.4.2.17). Catalysed by ATP phosphoribosyltransferase: Anacy_4950; ATP phosphoribosyltransferase regulatory subunit: Anacy_0371.
Step 2: 1-(5-Phospho-D-ribosyl)-ATP <=> Phosphoribosyl-AMP. 1-(5-Phospho-D-ribosyl)-ATP + H2O <=> Phosphoribosyl-AMP + Diphosphate (R04035, EC 3.6.1.31). Catalysed by phosphoribosyl-AMP cyclohydrolase / phosphoribosyl-ATP pyrophosphohydrolase: Anacy_3501.
Step 3: Phosphoribosyl-AMP <=> 5-(5-Phospho-D-ribosylaminoformimino)-1-(5-phosphoribosyl)-imidazole-4-carboxamide. Phosphoribosyl-AMP + H2O <=> 5-(5-Phospho-D-ribosylaminoformimino)-1-(5-phosphoribosyl)-imidazole-4-carboxamide (R04037, EC 3.5.4.19). Catalysed by phosphoribosyl-AMP cyclohydrolase / phosphoribosyl-ATP pyrophosphohydrolase: Anacy_3501.
Step 4: 5-(5-Phospho-D-ribosylaminoformimino)-1-(5-phosphoribosyl)-imidazole-4-carboxamide <=> N-(5'-Phospho-D-1'-ribulosylformimino)-5-amino-1-(5''-phospho-D-ribosyl)-4-imidazolecarboxamide (R04640, EC 5.3.1.16). Catalysed by phosphoribosylformimino-5-aminoimidazole carboxamide ribotide isomerase: Anacy_1626.
Step 5: N-(5'-Phospho-D-1'-ribulosylformimino)-5-amino-1-(5''-phospho-D-ribosyl)-4-imidazolecarboxamide <=> D-erythro-1-(Imidazol-4-yl)glycerol 3-phosphate. N-(5'-Phospho-D-1'-ribulosylformimino)-5-amino-1-(5''-phospho-D-ribosyl)-4-imidazolecarboxamide + L-Glutamine <=> D-erythro-1-(Imidazol-4-yl)glycerol 3-phosphate + 1-(5'-Phosphoribosyl)-5-amino-4-imidazolecarboxamide + L-Glutamate (R04558, EC 4.3.2.10). Catalysed by imidazole glycerol-phosphate synthase subunit HisF: Anacy_0522; imidazole glycerol-phosphate synthase subunit HisH: Anacy_5333.
Step 6: D-erythro-1-(Imidazol-4-yl)glycerol 3-phosphate <=> 3-(Imidazol-4-yl)-2-oxopropyl phosphate. D-erythro-1-(Imidazol-4-yl)glycerol 3-phosphate <=> 3-(Imidazol-4-yl)-2-oxopropyl phosphate + H2O (R03457, EC 4.2.1.19). Catalysed by imidazoleglycerol-phosphate dehydratase: Anacy_2574.
Step 7: 3-(Imidazol-4-yl)-2-oxopropyl phosphate <=> L-Histidinol phosphate. L-Histidinol phosphate + 2-Oxoglutarate <=> 3-(Imidazol-4-yl)-2-oxopropyl phosphate + L-Glutamate (R03243, EC 2.6.1.9). Catalysed by histidinol-phosphate aminotransferase: Anacy_5527.
Step 8: L-Histidinol phosphate <=> L-Histidinol. Reaction R03013. No gene is listed for this step.
Step 9: L-Histidinol <=> L-Histidinal. L-Histidinol + NAD+ <=> L-Histidinal + NADH + H+ (R03012, EC 1.1.1.23). Catalysed by histidinol dehydrogenase: Anacy_2597.
Step 10: L-Histidinal <=> L-Histidine. L-Histidinal + H2O + NAD+ <=> L-Histidine + NADH + H+ (R01163, EC 1.1.1.23). Catalysed by histidinol dehydrogenase: Anacy_2597.

Riboflavin biosynthesis, plants and bacteria, GTP => riboflavin/FMN/FAD (module M00125, partly present)
Step 1: GTP <=> 2,5-Diamino-6-(5-phospho-D-ribosylamino)pyrimidin-4(3H)-one. GTP + 4 H2O <=> Formate + 2,5-Diamino-6-(5-phospho-D-ribosylamino)pyrimidin-4(3H)-one + 2 Orthophosphate (R00425, EC 3.5.4.25). Catalysed by 3,4-dihydroxy 2-butanone 4-phosphate synthase / GTP cyclohydrolase II: Anacy_2678.
Step 2: 2,5-Diamino-6-(5-phospho-D-ribosylamino)pyrimidin-4(3H)-one <=> 5-Amino-6-(5'-phosphoribosylamino)uracil. 2,5-Diamino-6-(5-phospho-D-ribosylamino)pyrimidin-4(3H)-one + H2O <=> 5-Amino-6-(5'-phosphoribosylamino)uracil + Ammonia (R03459, EC 3.5.4.26). Catalysed by diaminohydroxyphosphoribosylaminopyrimidine deaminase / 5-amino-6-(5-phosphoribosylamino)uracil reductase: Anacy_0577.
Step 3: 5-Amino-6-(5'-phosphoribosylamino)uracil <=> 5-Amino-6-(5'-phospho-D-ribitylamino)uracil. 5-Amino-6-(5'-phospho-D-ribitylamino)uracil + NADP+ <=> 5-Amino-6-(5'-phosphoribosylamino)uracil + NADPH + H+ (R03458, EC 1.1.1.193). Catalysed by diaminohydroxyphosphoribosylaminopyrimidine deaminase / 5-amino-6-(5-phosphoribosylamino)uracil reductase: Anacy_0577.
Step 4: 5-Amino-6-(5'-phospho-D-ribitylamino)uracil <=> 5-Amino-6-(1-D-ribitylamino)uracil. Reaction R07280. No gene is listed for this step.
Step 5: New starting compound: D-Ribulose 5-phosphate <=> L-3,4-Dihydroxybutan-2-one 4-phosphate. D-Ribulose 5-phosphate <=> L-3,4-Dihydroxybutan-2-one 4-phosphate + Formate (R07281, EC 4.1.99.12). Catalysed by 3,4-dihydroxy 2-butanone 4-phosphate synthase / GTP cyclohydrolase II: Anacy_2678.
Step 6: 5-Amino-6-(1-D-ribitylamino)uracil + L-3,4-Dihydroxybutan-2-one 4-phosphate <=> 6,7-Dimethyl-8-(D-ribityl)lumazine. 5-Amino-6-(1-D-ribitylamino)uracil + L-3,4-Dihydroxybutan-2-one 4-phosphate <=> 6,7-Dimethyl-8-(D-ribityl)lumazine + 2 H2O + Orthophosphate (R04457, EC 2.5.1.78). Catalysed by 6,7-dimethyl-8-ribityllumazine synthase: Anacy_4784.
Step 7: 6,7-Dimethyl-8-(D-ribityl)lumazine <=> Riboflavin. 2 6,7-Dimethyl-8-(D-ribityl)lumazine <=> Riboflavin + 5-Amino-6-(1-D-ribitylamino)uracil (R00066, EC 2.5.1.9). Catalysed by riboflavin synthase: Anacy_1814.
Step 8: Riboflavin <=> FMN. ATP + Riboflavin <=> ADP + FMN (R00549, EC 2.7.1.26). Catalysed by riboflavin kinase / FMN adenylyltransferase: Anacy_5119.
Step 9: FMN <=> FAD. ATP + FMN <=> Diphosphate + FAD (R00161, EC 2.7.7.2). Catalysed by riboflavin kinase / FMN adenylyltransferase: Anacy_5119.

Photorespiration (module M00532, partly present)
Step 1: D-Ribulose 1,5-bisphosphate <=> 2-Phosphoglycolate + 3-Phospho-D-glycerate. D-Ribulose 1,5-bisphosphate + Oxygen <=> 3-Phospho-D-glycerate + 2-Phosphoglycolate (R03140, EC 4.1.1.39). Catalysed by ribulose-bisphosphate carboxylase large chain: Anacy_0029; ribulose-bisphosphate carboxylase small chain: Anacy_0031.
Step 2: 2-Phosphoglycolate <=> Glycolate. 2-Phosphoglycolate + H2O <=> Glycolate + Orthophosphate (R01334, EC 3.1.3.18). Catalysed by phosphoglycolate phosphatase: Anacy_2738, Anacy_5024.
Step 3: Glycolate + Oxygen <=> Glyoxylate + Hydrogen peroxide (R00475, EC 1.1.3.15). Catalysed by glycolate dehydrogenase FAD-linked subunit: Anacy_2669; glycolate dehydrogenase FAD-binding subunit: Anacy_2086; glycolate dehydrogenase iron-sulfur subunit: Anacy_2087.
Step 4: Hydrogen peroxide <=> Oxygen. Reaction R00009. No gene is listed for this step.
Step 5: From the product of step 3: Glyoxylate + L-Glutamate <=> 2-Oxoglutarate + Glycine. Glycine + 2-Oxoglutarate <=> Glyoxylate + L-Glutamate (R00372, EC 2.6.1.44). Catalysed by alanine-glyoxylate transaminase / serine-glyoxylate transaminase / serine-pyruvate transaminase: Anacy_4554.
  Alternative to step 5: Glyoxylate => Glycine. L-Alanine + Glyoxylate <=> Pyruvate + Glycine (R00369, EC 2.6.1.44). Catalysed by alanine-glyoxylate transaminase / serine-glyoxylate transaminase / serine-pyruvate transaminase: Anacy_4554.
Step 6: Glycine <=> L-Serine. 5,10-Methylenetetrahydrofolate + Glycine + H2O <=> Tetrahydrofolate + L-Serine (R00945, EC 2.1.2.1). Catalysed by glycine hydroxymethyltransferase: Anacy_3798.
Step 7: L-Serine + Glyoxylate <=> Hydroxypyruvate + Glycine (R00588, EC 2.6.1.45). Catalysed by alanine-glyoxylate transaminase / serine-glyoxylate transaminase / serine-pyruvate transaminase: Anacy_4554.
Step 8: Hydroxypyruvate <=> D-Glycerate. Reaction R01388 or R01392. No gene is listed for this step.
Step 9: D-Glycerate <=> 3-Phospho-D-glycerate. ATP + D-Glycerate <=> ADP + 3-Phospho-D-glycerate (R01514, EC 2.7.1.31). Catalysed by D-glycerate 3-kinase: Anacy_3346.
Step 10: From the product of step 7: Glycine <=> Ammonia. Glycine + Tetrahydrofolate + NAD+ <=> 5,10-Methylenetetrahydrofolate + Ammonia + CO2 + NADH + H+ (R01221, EC 1.4.1.27). Catalysed by glycine cleavage system P protein (glycine dehydrogenase): Anacy_0638; dihydrolipoyl dehydrogenase: Anacy_3581; glycine cleavage system T protein (aminomethyltransferase): Anacy_0772; glycine cleavage system H protein: Anacy_0773.

Shikimate pathway, phosphoenolpyruvate + erythrose-4P => chorismate (module M00022, partly present)
Step 1: Phosphoenolpyruvate + D-Erythrose 4-phosphate <=> 2-Dehydro-3-deoxy-D-arabino-heptonate 7-phosphate. Phosphoenolpyruvate + D-Erythrose 4-phosphate + H2O <=> 2-Dehydro-3-deoxy-D-arabino-heptonate 7-phosphate + Orthophosphate (R01826, EC 2.5.1.54). Catalysed by 3-deoxy-7-phosphoheptulonate synthase: Anacy_4329; 3-deoxy-7-phosphoheptulonate synthase: Anacy_4795.
Step 2: 2-Dehydro-3-deoxy-D-arabino-heptonate 7-phosphate <=> 3-Dehydroquinate. 2-Dehydro-3-deoxy-D-arabino-heptonate 7-phosphate <=> 3-Dehydroquinate + Orthophosphate (R03083, EC 4.2.3.4). Catalysed by 3-dehydroquinate synthase: Anacy_3355.
Step 3: 3-Dehydroquinate <=> 3-Dehydroshikimate. 3-Dehydroquinate <=> 3-Dehydroshikimate + H2O (R03084, EC 4.2.1.10). Catalysed by 3-dehydroquinate dehydratase II: Anacy_4810.
Step 4: 3-Dehydroshikimate <=> Shikimate. Reaction R02413. No gene is listed for this step.
Step 5: Shikimate <=> Shikimate 3-phosphate. ATP + Shikimate <=> ADP + Shikimate 3-phosphate (R02412, EC 2.7.1.71). Catalysed by shikimate kinase: Anacy_2950.
Step 6: Shikimate 3-phosphate <=> 5-O-(1-Carboxyvinyl)-3-phosphoshikimate. Phosphoenolpyruvate + Shikimate 3-phosphate <=> Orthophosphate + 5-O-(1-Carboxyvinyl)-3-phosphoshikimate (R03460, EC 2.5.1.19). Catalysed by 3-phosphoshikimate 1-carboxyvinyltransferase: Anacy_5620.
Step 7: 5-O-(1-Carboxyvinyl)-3-phosphoshikimate <=> Chorismate. 5-O-(1-Carboxyvinyl)-3-phosphoshikimate <=> Chorismate + Orthophosphate (R01714, EC 4.2.3.5). Catalysed by chorismate synthase: Anacy_5072.

Phenylalanine biosynthesis, chorismate => phenylpyruvate => phenylalanine (module M00024, partly present)
Step 1: Chorismate <=> Prephenate (R01715, EC 5.4.99.5). Catalysed by chorismate mutase: Anacy_4923.
Step 2: Prephenate <=> Phenylpyruvate. Prephenate <=> Phenylpyruvate + H2O + CO2 (R01373, EC 4.2.1.51). Catalysed by prephenate dehydratase: Anacy_2484.
Step 3: Phenylpyruvate <=> L-Phenylalanine. L-Phenylalanine + 2-Oxoglutarate <=> Phenylpyruvate + L-Glutamate (R00694, EC 2.6.1.1, 2.6.1.9). Catalysed by aspartate aminotransferase: Anacy_2354; histidinol-phosphate aminotransferase: Anacy_5527.

dTDP-L-Rha biosynthesis, Glc-1P => dTDP-L-Rha (module M00793, partly present)
Step 1: D-Glucose 1-phosphate <=> dTDP-glucose. Reaction R02328. No gene is listed for this step.
Step 2: dTDP-glucose <=> dTDP-4-oxo-6-deoxy-D-glucose. dTDP-glucose <=> dTDP-4-oxo-6-deoxy-D-glucose + H2O (R06513, EC 4.2.1.46). Catalysed by dTDP-glucose 4,6-dehydratase: Anacy_2845.
Step 3: dTDP-4-oxo-6-deoxy-D-glucose <=> dTDP-4-dehydro-beta-L-rhamnose (R06514, EC 5.1.3.13). Catalysed by dTDP-4-dehydrorhamnose 3,5-epimerase: Anacy_0287.
Step 4: dTDP-4-dehydro-beta-L-rhamnose <=> dTDP-L-rhamnose. dTDP-L-rhamnose + NADP+ <=> dTDP-4-dehydro-beta-L-rhamnose + NADPH + H+ (R02777, EC 1.1.1.133). Catalysed by dTDP-4-dehydrorhamnose reductase: Anacy_1934.

Further reactions
  trans,trans-Farnesyl diphosphate <=> Presqualene diphosphate. 2 trans,trans-Farnesyl diphosphate <=> Diphosphate + Presqualene diphosphate (R00702, EC 2.5.1.21). Catalysed by farnesyl-diphosphate farnesyltransferase: Anacy_0443, Anacy_3489.
  Presqualene diphosphate <=> Squalene. Presqualene diphosphate + NADPH + H+ <=> Diphosphate + Squalene + NADP+ (R02872, EC 2.5.1.21). Catalysed by farnesyl-diphosphate farnesyltransferase: Anacy_0443, Anacy_3489.
  trans-Anhydromevalonate 5-phosphate <=> Isopentenyl phosphate. trans-Anhydromevalonate 5-phosphate <=> Isopentenyl phosphate + CO2 (R12895, EC 4.1.1.126). Catalysed by flavin prenyltransferase: Anacy_2946.
  Chorismate <=> 4-Hydroxybenzoate. 4-Hydroxybenzoate + Pyruvate <=> Chorismate (R01302, EC 4.1.3.40). Catalysed by chorismate lyase: Anacy_0399.
  4-Hydroxybenzoate + all-trans-Polyprenyl diphosphate <=> 4-Hydroxy-3-polyprenylbenzoate. all-trans-Polyprenyl diphosphate + 4-Hydroxybenzoate <=> 4-Hydroxy-3-polyprenylbenzoate + Diphosphate (R05000, EC 2.5.1.39). Catalysed by 4-hydroxybenzoate polyprenyltransferase: Anacy_3705.
  4-Hydroxy-3-polyprenylbenzoate <=> 2-Polyprenylphenol. 2-Polyprenylphenol + CO2 <=> 4-Hydroxy-3-polyprenylbenzoate (R04985, EC 4.1.1.98). Catalysed by 4-hydroxy-3-polyprenylbenzoate decarboxylase: Anacy_5382; flavin prenyltransferase: Anacy_2946.
  2-Polyprenyl-6-methoxyphenol <=> 2-Methoxy-6-all-trans-polyprenyl-1,4-benzoquinol. 2-Polyprenyl-6-methoxyphenol + Oxygen <=> 2-Methoxy-6-all-trans-polyprenyl-1,4-benzoquinol + H2O (R12658, EC 1.14.13.-). Catalysed by 2-octaprenyl-6-methoxyphenol hydroxylase: Anacy_2287.
  D-Fructose 6-phosphate <=> D-Mannose 6-phosphate. D-Mannose 6-phosphate <=> D-Fructose 6-phosphate (R00772, EC 5.3.1.8). Catalysed by mannose-6-phosphate isomerase: Anacy_2492, Anacy_4868.
  D-Mannose 6-phosphate <=> D-Mannose 1-phosphate (R01818, EC 5.4.2.8). Catalysed by mannose-1-phosphate guanylyltransferase / phosphomannomutase: Anacy_0322.
  D-Mannose 1-phosphate <=> GDP-mannose. GTP + D-Mannose 1-phosphate <=> Diphosphate + GDP-mannose (R00885, EC 2.7.7.13). Catalysed by mannose-1-phosphate guanylyltransferase: Anacy_2958; mannose-1-phosphate guanylyltransferase: Anacy_2383; mannose-1-phosphate guanylyltransferase / phosphomannomutase: Anacy_0322.
  Uroporphyrinogen III <=> Precorrin 2. 2 S-Adenosyl-L-methionine + Uroporphyrinogen III <=> 2 S-Adenosyl-L-homocysteine + Precorrin 2 (R03194, EC 2.1.1.107). Catalysed by uroporphyrin-III C-methyltransferase: Anacy_1893, Anacy_5291.
  Anthraniloyl-CoA <=> 2-Methylquinolin-4-ol. Anthraniloyl-CoA + 2 Malonyl-CoA <=> 2-Methylquinolin-4-ol + 3 CO2 + 3 CoA (R12049, EC 2.3.1.-). Catalysed by acyl carrier protein: Anacy_1305, Anacy_4170, Anacy_5463.
  Indoleglycerol phosphate <=> Indole. Indoleglycerol phosphate <=> Indole + D-Glyceraldehyde 3-phosphate (R02340, EC 4.2.1.20). Catalysed by tryptophan synthase alpha chain: Anacy_4144; tryptophan synthase beta chain: Anacy_0333.
  L-Methionine <=> S-Adenosyl-L-methionine. Orthophosphate + Diphosphate + S-Adenosyl-L-methionine <=> ATP + L-Methionine + H2O (R00177, EC 2.5.1.6). Catalysed by S-adenosylmethionine synthetase: Anacy_2365.
  3-[(4R)-4-Hydroxycyclohexa-1,5-dien-1-yl]-2-oxopropanoate <=> 3-[(1E,4R)-4-Hydroxycyclohex-2-en-1-ylidene]-2-oxopropanoate (R11065, EC 5.3.3.19). Catalysed by 3-[(4R)-4-hydroxycyclohexa-1,5-dien-1-yl]-2-oxopropanoate isomerase: Anacy_3720.
  Acetyl-CoA + Oxaloacetate <=> Citrate. Citrate + CoA <=> Acetyl-CoA + H2O + Oxaloacetate (R00351, EC 2.3.3.1). Catalysed by citrate synthase: Anacy_0508.
  Citrate <=> cis-Aconitate. Citrate <=> cis-Aconitate + H2O (R01325, EC 4.2.1.3). Catalysed by aconitate hydratase 2 / 2-methylisocitrate dehydratase: Anacy_5096.
  cis-Aconitate <=> Isocitrate. Isocitrate <=> cis-Aconitate + H2O (R01900, EC 4.2.1.3). Catalysed by aconitate hydratase 2 / 2-methylisocitrate dehydratase: Anacy_5096.
  L-Arogenate <=> L-Tyrosine. L-Arogenate + NADP+ <=> L-Tyrosine + CO2 + NADPH + H+ (R00733, EC 1.3.1.78). Catalysed by arogenate dehydrogenase (NADP+): Anacy_4791.
  L-Arogenate <=> L-Phenylalanine. L-Arogenate <=> L-Phenylalanine + H2O + CO2 (R00691, EC 4.2.1.51). Catalysed by prephenate dehydratase: Anacy_2484.
  L-Histidine => Hercynine. L-Histidine + 3 S-Adenosyl-L-methionine + H+ <=> Hercynine + 3 S-Adenosyl-L-homocysteine (R01169, EC 2.1.1.44). Catalysed by L-histidine Nalpha-methyltransferase: Anacy_0887.
  trans,trans-Farnesyl diphosphate <=> di-trans,poly-cis-Undecaprenyl diphosphate. trans,trans-Farnesyl diphosphate + 8 Isopentenyl diphosphate <=> di-trans,poly-cis-Undecaprenyl diphosphate + 8 Diphosphate (R06447, EC 2.5.1.31). Catalysed by undecaprenyl diphosphate synthase: Anacy_4305.
  Acyl-carrier protein + Malonyl-CoA <=> Malonyl-[acyl-carrier protein]. Malonyl-CoA + Acyl-carrier protein <=> CoA + Malonyl-[acyl-carrier protein] (R01626, EC 2.3.1.39). Catalysed by [acyl-carrier-protein] S-malonyltransferase: Anacy_5183.
  Acetyl-CoA <=> Malonyl-CoA. ATP + Acetyl-CoA + HCO3- <=> ADP + Orthophosphate + Malonyl-CoA (R00742, EC 6.4.1.2). Catalysed by acetyl-CoA carboxylase, biotin carboxylase subunit: Anacy_0400; acetyl-CoA carboxylase carboxyl transferase subunit beta: Anacy_1851; acetyl-CoA carboxylase biotin carboxyl carrier protein: Anacy_0272.
  Acetaldehyde <=> Acetate. Acetaldehyde + NAD+ + H2O <=> Acetate + NADH + H+ (R00710, EC 1.2.1.3). Catalysed by aldehyde dehydrogenase (NAD+): Anacy_5572.
  Malonyl-CoA <=> Dodecanoyl-[acyl-carrier protein]. Malonyl-CoA + Acetyl-CoA <=> Dodecanoyl-[acyl-carrier protein] (R11671). Catalysed by 3-oxoacyl-[acyl-carrier protein] reductase: Anacy_1150, Anacy_4756; enoyl-[acyl-carrier protein] reductase I: Anacy_2573; [acyl-carrier-protein] S-malonyltransferase: Anacy_5183.
  L-Aspartate <=> Oxaloacetate. L-Aspartate + 2-Oxoglutarate <=> Oxaloacetate + L-Glutamate (R00355, EC 2.6.1.1). Catalysed by aspartate aminotransferase: Anacy_2354.
  Phosphoenolpyruvate + Glycerone <=> Pyruvate + Glycerone phosphate (R01012, EC 2.7.1.121). Catalysed by phosphoenolpyruvate---glycerone phosphotransferase subunit DhaK: Anacy_5625.
  Pyruvate <=> Phosphoenolpyruvate. ATP + Pyruvate + H2O <=> AMP + Phosphoenolpyruvate + Orthophosphate (R00199, EC 2.7.9.2). Catalysed by pyruvate, water dikinase: Anacy_2903, Anacy_4206, Anacy_4458.
  Pyruvate <=> Phosphoenolpyruvate. ATP + Pyruvate <=> ADP + Phosphoenolpyruvate (R00200, EC 2.7.1.40). Catalysed by pyruvate kinase: Anacy_0502, Anacy_4916.
  Pyruvate <=> Acetyl-CoA. Pyruvate + CoA + NAD+ <=> Acetyl-CoA + CO2 + NADH + H+ (R00209, EC 1.2.1.104). Catalysed by pyruvate dehydrogenase E1 component subunit alpha: Anacy_1074; pyruvate dehydrogenase E1 component subunit beta: Anacy_1419; dihydrolipoyl dehydrogenase: Anacy_3581; pyruvate dehydrogenase E2 component (dihydrolipoyllysine-residue acetyltransferase): Anacy_0663.
  Pyruvate <=> Acetyl-CoA. 2 Reduced ferredoxin + Acetyl-CoA + CO2 + 2 H+ <=> 2 Oxidized ferredoxin + Pyruvate + CoA (R01196, EC 1.2.7.1). Catalysed by pyruvate-ferredoxin/flavodoxin oxidoreductase: Anacy_0789.
  4-Coumarate <=> 4-Hydroxystyrene. 4-Coumarate <=> 4-Hydroxystyrene + CO2 (R02952, EC 4.1.1.102). Catalysed by flavin prenyltransferase: Anacy_2946.
  Dopamine <=> 3,4-Dihydroxyphenylacetaldehyde. Dopamine + H2O + Oxygen <=> 3,4-Dihydroxyphenylacetaldehyde + Ammonia + Hydrogen peroxide (R04300, EC 1.4.3.21). Catalysed by primary-amine oxidase: Anacy_5055.
  L-Tyrosine <=> 3-(4-Hydroxyphenyl)pyruvate. L-Tyrosine + 2-Oxoglutarate <=> 3-(4-Hydroxyphenyl)pyruvate + L-Glutamate (R00734, EC 2.6.1.1, 2.6.1.9). Catalysed by aspartate aminotransferase: Anacy_2354; histidinol-phosphate aminotransferase: Anacy_5527.
  Geranylgeranyl diphosphate <=> Phytyl diphosphate. Geranylgeranyl diphosphate + 3 H+ + 3 NADPH <=> Phytyl diphosphate + 3 NADP+ (R02063, EC 1.3.1.83). Catalysed by geranylgeranyl diphosphate/geranylgeranyl-bacteriochlorophyllide a reductase: Anacy_4688.
  Geranylgeranyl diphosphate <=> all-trans-Nonaprenyl diphosphate. Geranylgeranyl diphosphate + 5 Isopentenyl diphosphate <=> all-trans-Nonaprenyl diphosphate + 5 Diphosphate (R09251, EC 2.5.1.85). Catalysed by all-trans-nonaprenyl-diphosphate synthase: Anacy_0566.
  Dimethylallyl diphosphate <=> tRNA containing 6-isopentenyladenosine. Dimethylallyl diphosphate + tRNA adenine <=> Diphosphate + tRNA containing 6-isopentenyladenosine (R01122, EC 2.5.1.75). Catalysed by tRNA dimethylallyltransferase: Anacy_2716.
  Dimethylallyl diphosphate <=> 1-Hydroxy-2-methyl-2-butenyl 4-diphosphate. Dimethylallyl diphosphate + 2 Oxidized ferredoxin + H2O <=> 1-Hydroxy-2-methyl-2-butenyl 4-diphosphate + 2 Reduced ferredoxin + 2 H+ (R08210, EC 1.17.7.4). Catalysed by 4-hydroxy-3-methylbut-2-en-1-yl diphosphate reductase: Anacy_2260.
  Menaquinone <=> Menaquinol. Menaquinone + H+ + NADH <=> Menaquinol + NAD+ (R02964, EC 1.6.5.2). Catalysed by NAD(P)H dehydrogenase (quinone): Anacy_2014.
  Isochorismate <=> Salicylate. Isochorismate <=> Salicylate + Pyruvate (R06602, EC 4.2.99.21). Catalysed by salicylate synthetase: Anacy_5465.
  Phylloquinol <=> Phylloquinone. Phylloquinone + NADH + H+ <=> Phylloquinol + NAD+ (R03816, EC 1.6.5.2). Catalysed by NAD(P)H dehydrogenase (quinone): Anacy_2014.
  L-Valine <=> 3-Methyl-2-oxobutanoic acid. L-Valine + Pyruvate <=> 3-Methyl-2-oxobutanoic acid + L-Alanine (R01215, EC 2.6.1.66). Catalysed by valine--pyruvate aminotransferase: Anacy_1467.
  2-Oxoglutarate <=> Succinyl-CoA. 2-Oxoglutarate + CoA + NAD+ <=> Succinyl-CoA + CO2 + NADH + H+ (R08549, EC 1.2.1.105). Catalysed by dihydrolipoyl dehydrogenase: Anacy_3581.
  L-Glutamate <=> L-Glutamyl 5-phosphate. ATP + L-Glutamate <=> ADP + L-Glutamyl 5-phosphate (R00239, EC 2.7.2.11). Catalysed by glutamate 5-kinase: Anacy_3696.
  L-Glutamate <=> N-Acetyl-L-glutamate. Acetyl-CoA + L-Glutamate <=> CoA + N-Acetyl-L-glutamate (R00259, EC 2.3.1.1). Catalysed by glutamate N-acetyltransferase / amino-acid N-acetyltransferase: Anacy_5591.
  N-Acetyl-L-glutamate <=> N-Acetyl-L-glutamate 5-phosphate. ATP + N-Acetyl-L-glutamate <=> ADP + N-Acetyl-L-glutamate 5-phosphate (R02649, EC 2.7.2.8). Catalysed by acetylglutamate kinase: Anacy_2951.
  Uroporphyrinogen I <=> Coproporphyrinogen I. Uroporphyrinogen I <=> Coproporphyrinogen I + 4 CO2 (R04972, EC 4.1.1.37). Catalysed by uroporphyrinogen decarboxylase: Anacy_5239.
  Protoporphyrin <=> Magnesium protoporphyrin. ATP + Protoporphyrin + Magnesium cation + H2O <=> ADP + Orthophosphate + Magnesium protoporphyrin + 2 H+ (R03877, EC 6.6.1.1). Catalysed by magnesium chelatase subunit H: Anacy_0682, Anacy_3735; magnesium chelatase subunit D: Anacy_4661; magnesium chelatase subunit I: Anacy_2350.
  Magnesium protoporphyrin <=> Magnesium protoporphyrin monomethyl ester. S-Adenosyl-L-methionine + Magnesium protoporphyrin <=> S-Adenosyl-L-homocysteine + Magnesium protoporphyrin monomethyl ester (R04237, EC 2.1.1.11). Catalysed by magnesium-protoporphyrin O-methyltransferase: Anacy_4440.
  Magnesium protoporphyrin monomethyl ester <=> 13(1)-Hydroxy-magnesium-protoporphyrin IX 13-monomethyl ester. Magnesium protoporphyrin monomethyl ester + NADPH + H+ + Oxygen <=> 13(1)-Hydroxy-magnesium-protoporphyrin IX 13-monomethyl ester + NADP+ + H2O (R06265, EC 1.14.13.81). Catalysed by magnesium-protoporphyrin IX monomethyl ester (oxidative) cyclase: Anacy_0238, Anacy_3447, Anacy_5348.
  13(1)-Hydroxy-magnesium-protoporphyrin IX 13-monomethyl ester <=> 13(1)-Oxo-magnesium-protoporphyrin IX 13-monomethyl ester. 13(1)-Hydroxy-magnesium-protoporphyrin IX 13-monomethyl ester + NADPH + H+ + Oxygen <=> 13(1)-Oxo-magnesium-protoporphyrin IX 13-monomethyl ester + NADP+ + 2 H2O (R06266, EC 1.14.13.81). Catalysed by magnesium-protoporphyrin IX monomethyl ester (oxidative) cyclase: Anacy_0238, Anacy_3447, Anacy_5348.
  13(1)-Oxo-magnesium-protoporphyrin IX 13-monomethyl ester <=> Divinylprotochlorophyllide. 13(1)-Oxo-magnesium-protoporphyrin IX 13-monomethyl ester + NADPH + H+ + Oxygen <=> Divinylprotochlorophyllide + NADP+ + 2 H2O (R06267, EC 1.14.13.81). Catalysed by magnesium-protoporphyrin IX monomethyl ester (oxidative) cyclase: Anacy_0238, Anacy_3447, Anacy_5348.
  Biliverdin <=> (3Z)-Phycocyanobilin. Biliverdin + 4 Reduced ferredoxin <=> (3Z)-Phycocyanobilin + 4 Oxidized ferredoxin (R05817, EC 1.3.7.5). Catalysed by phycocyanobilin:ferredoxin oxidoreductase: Anacy_4481.
  Heme <=> Heme O. Heme + H2O + trans,trans-Farnesyl diphosphate <=> Heme O + Diphosphate (R07411, EC 2.5.1.141). Catalysed by heme o synthase: Anacy_4798.
  Heme O <=> Heme A. Heme O + H2O + 2 Acceptor <=> Heme A + 2 Reduced acceptor (R07412, EC 1.17.99.9). Catalysed by heme a synthase: Anacy_4799.
  Heme <=> Biliverdin. Heme + 6 Reduced ferredoxin + 3 Oxygen + 6 H+ <=> Biliverdin + Fe2+ + CO + 6 Oxidized ferredoxin + 3 H2O (R11579, EC 1.14.15.20). Catalysed by heme oxygenase (biliverdin-producing, ferredoxin): Anacy_0232, Anacy_3844.
  Heme <=> Biliverdin-IX-delta. Heme + 3 Reduced acceptor + 3 Oxygen <=> Biliverdin-IX-delta + CO + Fe2+ + 3 Acceptor + 3 H2O (R11816, EC 1.14.99.58). Catalysed by heme oxygenase (biliverdin-IX-beta and delta-forming): Anacy_4744.
  3-Phospho-D-glycerate <=> 3-Phospho-D-glyceroyl phosphate. ATP + 3-Phospho-D-glycerate <=> ADP + 3-Phospho-D-glyceroyl phosphate (R01512, EC 2.7.2.3). Catalysed by phosphoglycerate kinase: Anacy_5268.
  3-Phospho-D-glycerate <=> 3-Phosphonooxypyruvate. 3-Phospho-D-glycerate + NAD+ <=> 3-Phosphonooxypyruvate + NADH + H+ (R01513, EC 1.1.1.95). Catalysed by D-3-phosphoglycerate dehydrogenase / 2-oxoglutarate reductase: Anacy_0025.
  L-Serine <=> Pyruvate. L-Serine <=> Pyruvate + Ammonia (R00220, EC 4.3.1.19). Catalysed by threonine dehydratase: Anacy_5263.
  L-Homocysteine <=> L-Methionine. 5-Methyltetrahydrofolate + L-Homocysteine <=> Tetrahydrofolate + L-Methionine (R00946, EC 2.1.1.13). Catalysed by 5-methyltetrahydrofolate--homocysteine methyltransferase: Anacy_2683.
  2-(2'-Methylthio)ethylmalic acid <=> 3-(2'-Methylthio)ethylmalic acid (R08620, EC 4.2.1.170). Catalysed by 3-isopropylmalate/(R)-2-methylmalate dehydratase large subunit: Anacy_5374.
